One subsystem of HalomonasModelFBC (EnuhBlaise/Halomonas-elongata-Genome-Scale-Model), a genome-scale metabolic model of Halomonas: 21 reactions and 18 genes.
The model file names no subsystems; reactions are grouped by the subsystem or pathway that their identifiers have in BiGG, VMH, KEGG or MetaCyc, so a group may be only a fragment of its pathway.

1. 4-Coumarate:Coa Ligase (AMP-Forming), EC 6.2.1.12
   ATP + Coenzyme A + Trans 4 Hydroxycinnamate -> AMP + Diphosphate + P coumaroyl CoA C30H38N7O18P3S1  (cytosol)
   Genes: fig_2745_489_peg_1071

2. Enoyl CoA hydratasealdolase
   H2O + P coumaroyl CoA C30H38N7O18P3S1 -> Acetyl-CoA + 4-Hydroxybenzaldehyde  (cytosol)

3. 4 hydroxybenzoate NADPHoxygen oxidoreductase  3 hydroxylating, EC 1.14.13.33
   4-Hydroxybenzoate + H+ + Nicotinamide adenine dinucleotide phosphate - reduced + O2 -> H2O + Nicotinamide adenine dinucleotide phosphate + 3,4-Dihydroxybenzoate  (cytosol)
   Genes: fig_2745_489_peg_1047

4. Protocatechuate 3 4 dioxygenase, EC 1.13.11.3
   O2 + 3,4-Dihydroxybenzoate -> 2 H+ + Cis,cis-Butadiene-1,2,4-tricarboxylate  (cytosol)
   Genes: fig_2745_489_peg_1075 and fig_2745_489_peg_1076

5. MUCCY kt, EC 5.5.1.2
   H+ + Cis,cis-Butadiene-1,2,4-tricarboxylate -> 4-Carboxymuconolactone  (cytosol)
   Genes: fig_2745_489_peg_1082

6. 4CMLCL kt, EC 4.1.1.44
   H+ + 4-Carboxymuconolactone -> CO2 + 5-Oxo-4,5-dihydrofuran-2-acetate  (cytosol)

7. Mucolactone isomerase, EC 5.3.3.4
   Mucolactone <-> 5-Oxo-4,5-dihydrofuran-2-acetate  (cytosol)
   Genes: fig_2745_489_peg_1041

8. 3-oxoadipate enol-lactone hydrolase, EC 3.1.1.24
   H2O + 5-Oxo-4,5-dihydrofuran-2-acetate -> H+ + 3-Oxoadipate  (cytosol)
   Genes: fig_2745_489_peg_1078

9. 3-oxoadipate CoA-transferase, EC 2.8.3.6
   Succinyl-CoA + 3-Oxoadipate -> 3-Oxoadipyl-CoA + Succinate  (cytosol)

10. Benzoate 1,2-dioxygenase, EC 1.14.12.10
   H+ + Nicotinamide adenine dinucleotide - reduced + O2 + Benzoate -> Nicotinamide adenine dinucleotide + Cis-1,2-Dihydroxycyclohexa-3,5-diene-1-carboxylate  (cytosol)
   Genes: (fig_2745_489_peg_1037 and fig_2745_489_peg_1038) or (fig_2745_489_peg_1037 and fig_2745_489_peg_1038 and fig_2745_489_peg_1039) or (fig_2745_489_peg_1037 and fig_2745_489_peg_1038 and fig_2745_489_peg_144)

11. 1,2-dihydrodihydroxybenzoate dehydrogenase, EC 1.3.1.25
   Nicotinamide adenine dinucleotide + Cis-1,2-Dihydroxycyclohexa-3,5-diene-1-carboxylate -> CO2 + Nicotinamide adenine dinucleotide - reduced + Catechol  (cytosol)
   Genes: fig_2745_489_peg_1036

12. Catechol 1,2-dioxygenase;, EC 1.13.11.1
   O2 + Catechol -> 2 H+ + Cis,cis-Muconate  (cytosol)
   Genes: fig_2745_489_peg_139

13. Muconate cycloisomerase, EC 5.5.1.1
   H+ + Cis,cis-Muconate <-> Mucolactone  (cytosol)
   Genes: fig_2745_489_peg_141

14. Feruloyl coenzyme A synthetase  AMP forming, EC 6.2.1.12
   ATP + Coenzyme A + 3,4-Dihydroxy-trans-cinnamate -> AMP + Diphosphate + Caffeoyl-CoA  (cytosol)
   Genes: fig_2745_489_peg_1071

15. Enoyl CoA hydratasealdolase
   H2O + Caffeoyl-CoA -> Acetyl-CoA + 3,4-dihydroxybenzaldehyde  (cytosol)

16. VNDH 3
   H2O + Nicotinamide adenine dinucleotide + 3,4-dihydroxybenzaldehyde -> 2 H+ + Nicotinamide adenine dinucleotide - reduced + 3,4-Dihydroxybenzoate  (cytosol)
   Genes: fig_2745_489_peg_1050

17. Dehydroshikimate dehydratase, EC 4.2.1.118
   3-Dehydroshikimate -> H2O + 3,4-Dihydroxybenzoate  (cytosol)
   Genes: fig_2745_489_peg_1093

18. Feruloyl coenzyme A synthetase  AMP forming, EC 6.2.1.34
   ATP + Coenzyme A + Ferulate -> AMP + Diphosphate + Feruloyl-CoA  (cytosol)
   Genes: fig_2745_489_peg_1071

19. Enoyl coa hydratasealdolase, EC 4.1.2.41
   H2O + Feruloyl-CoA -> Acetyl-CoA + Vanillin  (cytosol)

20. VanillinNAD oxidoreductase, EC 1.2.1.67
   H2O + Nicotinamide adenine dinucleotide + Vanillin -> 2 H+ + Nicotinamide adenine dinucleotide - reduced + Vanillate  (cytosol)
   Genes: fig_2745_489_peg_1050

21. Vanillateoxygen oxidoreductase  demethylating, EC 1.14.13.82
   H+ + Nicotinamide adenine dinucleotide - reduced + O2 + Vanillate -> Formaldehyde + H2O + Nicotinamide adenine dinucleotide + 3,4-Dihydroxybenzoate  (cytosol)
   Genes: fig_2745_489_peg_1055 and fig_2745_489_peg_1056

Subsystem: Aromatic Compounds Degradation, B Ketoadipate pathway